Transport, periplasmatic in Klebsiella pneumoniae G5 2 (part 2 of 3)
Subsystem of AGORA2 Klebsiella pneumoniae G5 2, a genome-scale metabolic model of Klebsiella pneumoniae G5 2, version 2.01. It holds 475 reactions.
Reactions are grouped by the subsystem they have in other AGORA2 strains.

- ATP [cytoplasm] + ethanesulfonate [periplasm] + Water [cytoplasm] → ADP [cytoplasm] + ethanesulfonate [cytoplasm] + proton [cytoplasm] + hydrogenphosphate [cytoplasm]. ethanesulfonate transport via ABC system, periplasmatic, no gene assigned.
- Ethanol [extracellular] ⇌ Ethanol [periplasm]. ethanol diffusion extracellular to periplasm, no gene assigned.
- Ethanol [periplasm] + proton [periplasm] ⇌ Ethanol [cytoplasm] + proton [cytoplasm]. ethanol reversible transport via proton symport, periplasmatic, no gene assigned.
- formaldehyde [extracellular] ⇌ formaldehyde [periplasm]. formaldehyde diffusion extracellular to periplasm, no gene assigned.
- formaldehyde [periplasm] ⇌ formaldehyde [cytoplasm]. Free Diffusion, periplasmatic, no gene assigned.
- 5-Fluorocytosine [extracellular] ⇌ 5-Fluorocytosine [periplasm]. 5-Fluorocytosine diffusion extracellular to periplasm, no gene assigned.
- 5-Fluorocytosine [periplasm] ⇌ 5-Fluorocytosine [cytoplasm]. 5-fluorocytosine transport via Faciliated Diffusion, periplasmatic, no gene assigned.
- Fe2+ [extracellular] ⇌ Fe2+ [periplasm]. Fe2+ diffusion extracellular to periplasm, no gene assigned.
- ATP [cytoplasm] + Fe2+ [periplasm] + Water [cytoplasm] → ADP [cytoplasm] + Fe2+ [cytoplasm] + proton [cytoplasm] + hydrogenphosphate [cytoplasm]. iron (II) transport via ABC system, periplasmatic, no gene assigned.
- Fe3+ [extracellular] ⇌ Fe3+ [periplasm]. Fe3+ diffusion extracellular to periplasm, no gene assigned.
- ATP [cytoplasm] + Fe3+ [periplasm] + Water [cytoplasm] → ADP [cytoplasm] + Fe3+ [cytoplasm] + proton [cytoplasm] + hydrogenphosphate [cytoplasm]. iron (III) transport via ABC system, periplasmatic (EC 3.6.3.30), no gene assigned.
- Fe3+ [periplasm] → Fe3+ [cytoplasm]. iron III transport, periplasmatic, no gene assigned.
- Ferrichrome [extracellular] ⇌ Ferrichrome [periplasm]. Ferrichrome diffusion extracellular to periplasm, no gene assigned.
- ATP [cytoplasm] + Ferrichrome [periplasm] + Water [cytoplasm] → ADP [cytoplasm] + Ferrichrome [cytoplasm] + proton [cytoplasm] + hydrogenphosphate [cytoplasm]. Ferrichrome transport via ABC module, periplasmatic (EC 3.6.3.34), no gene assigned.
- Formate [extracellular] ⇌ Formate [periplasm]. Formate diffusion extracellular to periplasm, no gene assigned.
- Formate [periplasm] + proton [periplasm] ⇌ Formate [cytoplasm] + proton [cytoplasm]. formate transport in via proton symport, periplasmatic, no gene assigned.
- D-Fructose [extracellular] ⇌ D-Fructose [periplasm]. D-Fructose diffusion extracellular to periplasm, no gene assigned.
- D-Fructose [periplasm] + Phosphoenolpyruvate [cytoplasm] → D-Fructose 1-phosphate [cytoplasm] + Pyruvate [cytoplasm]. D-fructose transport via PEP:Pyr PTS, periplasmatic, no gene assigned.
- D-Fructose [periplasm] ⇌ D-Fructose [cytoplasm]. Transport of D-Fructose via Uniport, periplasmatic, no gene assigned.
- L-Fucose 1-phosphate [extracellular] ⇌ L-Fucose 1-phosphate [periplasm]. L-Fucose 1-phosphate diffusion extracellular to periplasm, no gene assigned.
- L-Fucose 1-phosphate [periplasm] + 2 hydrogenphosphate [cytoplasm] ⇌ L-Fucose 1-phosphate [cytoplasm] + 2 hydrogenphosphate [periplasm]. Fucose 1-phosphate transport via phosphate antiport, periplasmatic, no gene assigned.
- L-fucose [extracellular] ⇌ L-fucose [periplasm]. L-fucose diffusion extracellular to periplasm, no gene assigned.
- 2 L-fucose [periplasm] + proton [periplasm] ⇌ 2 L-fucose [cytoplasm] + proton [cytoplasm]. L-fucose transport via proton symport (2 per proton), periplasmatic, no gene assigned.
- Fumarate [extracellular] ⇌ Fumarate [periplasm]. Fumarate diffusion extracellular to periplasm, no gene assigned.
- Fumarate [periplasm] + 2 proton [periplasm] → Fumarate [cytoplasm] + 2 proton [cytoplasm]. Fumarate transport via proton symport (2 H), periplasmatic, no gene assigned.
- Fumarate [cytoplasm] ⇌ Fumarate [periplasm]. Fumarate transport via diffusion, periplasmatic, no gene assigned.
- D-Glucose 6-phosphate [extracellular] ⇌ D-Glucose 6-phosphate [periplasm]. D-Glucose 6-phosphate diffusion extracellular to periplasm, no gene assigned.
- D-Glucose 6-phosphate [periplasm] + 2 hydrogenphosphate [cytoplasm] → D-Glucose 6-phosphate [cytoplasm] + 2 hydrogenphosphate [periplasm]. Glucose-6-phosphate transport via phosphate antiport, periplasmatic, no gene assigned.
- D-Galactonate [extracellular] ⇌ D-Galactonate [periplasm]. D-Galactonate diffusion extracellular to periplasm, no gene assigned.
- D-Galactonate [periplasm] + proton [periplasm] ⇌ D-Galactonate [cytoplasm] + proton [cytoplasm]. D-galactonate transport via proton symport, reversible, periplasmatic, no gene assigned.
- D-Galactarate [extracellular] ⇌ D-Galactarate [periplasm]. D-Galactarate diffusion extracellular to periplasm, no gene assigned.
- D-Galactarate [periplasm] + proton [periplasm] ⇌ D-Galactarate [cytoplasm] + proton [cytoplasm]. galactarate transport in via proton symport, periplasmatic, no gene assigned.
- galactitol [extracellular] ⇌ galactitol [periplasm]. galactitol diffusion extracellular to periplasm, no gene assigned.
- galactitol [periplasm] + Phosphoenolpyruvate [cytoplasm] → Galactitol 1-phosphate [cytoplasm] + Pyruvate [cytoplasm]. Galactitol transport via PEP:Pyr PTS, periplasmatic, no gene assigned.
- D-Galacturonate [cytoplasm] + proton [cytoplasm] ⇌ D-Galacturonate [periplasm] + proton [periplasm]. galacturonate transport in via proton symport, periplasmatic, no gene assigned.
- D-Galacturonate [extracellular] ⇌ D-Galacturonate [periplasm]. D-Galacturonate diffusion extracellular to periplasm, no gene assigned.
- D-Galactose [extracellular] ⇌ D-Galactose [periplasm]. D-Galactose diffusion extracellular to periplasm, no gene assigned.
- ATP [cytoplasm] + D-Galactose [periplasm] + Water [cytoplasm] → ADP [cytoplasm] + D-Galactose [cytoplasm] + proton [cytoplasm] + hydrogenphosphate [cytoplasm]. D-galactose transport via ABC system, periplasmatic (EC 3.6.3.17), no gene assigned.
- D-Galactose [periplasm] ⇌ D-Galactose [cytoplasm]. Galactose Transport (Uniport), periplasmatic, no gene assigned.
- D-Galactose [periplasm] + 2 proton [periplasm] → D-Galactose [cytoplasm] + 2 proton [cytoplasm]. D-Galactose Transport via Proton Symport, periplasmatic, no gene assigned.
- D-Glucosamine [extracellular] ⇌ D-Glucosamine [periplasm]. D-Glucosamine diffusion extracellular to periplasm, no gene assigned.
- D-Glucosamine [periplasm] + Phosphoenolpyruvate [cytoplasm] → D-Glucosamine 6-phosphate [cytoplasm] + Pyruvate [cytoplasm]. D-glucosamine transport via PEP:Pyr PTS, periplasmatic, no gene assigned.
- glycocholate [extracellular] ⇌ glycocholate [periplasm]. Glycocholate diffusion extracellular to periplasm, no gene assigned.
- D-gluconate [extracellular] ⇌ D-gluconate [periplasm]. D-gluconate diffusion extracellular to periplasm, no gene assigned.
- D-gluconate [periplasm] + proton [periplasm] ⇌ D-gluconate [cytoplasm] + proton [cytoplasm]. D-gluconate transport via proton symport, reversible, periplasmatic, no gene assigned.
- D-glucarate(2-) [extracellular] ⇌ D-glucarate(2-) [periplasm]. D-glucarate(2-) diffusion extracellular to periplasm, no gene assigned.
- D-glucarate(2-) [periplasm] + proton [periplasm] ⇌ D-glucarate(2-) [cytoplasm] + proton [cytoplasm]. glucarate transport in via proton symport, periplasmatic, no gene assigned.
- D-glucuronate [extracellular] ⇌ D-glucuronate [periplasm]. D-glucuronate diffusion extracellular to periplasm, no gene assigned.
- D-glucuronate [periplasm] + proton [periplasm] ⇌ D-glucuronate [cytoplasm] + proton [cytoplasm]. glucuronate transport in via proton symport, periplasmatic, no gene assigned.
- D-glucose [extracellular] ⇌ D-glucose [periplasm]. D-glucose diffusion extracellular to periplasm, no gene assigned.
- ATP [cytoplasm] + D-glucose [periplasm] + Water [cytoplasm] → ADP [cytoplasm] + D-glucose [cytoplasm] + proton [cytoplasm] + hydrogenphosphate [cytoplasm]. D-glucose transport via ABC system, periplasmatic (EC 3.6.3.17), no gene assigned.
- D-glucose [periplasm] + Phosphoenolpyruvate [cytoplasm] → D-Glucose 6-phosphate [cytoplasm] + Pyruvate [cytoplasm]. D-glucose transport via PEP:Pyr PTS, periplasmatic, no gene assigned.
- D-glucose [periplasm] + proton [periplasm] → D-glucose [cytoplasm] + proton [cytoplasm]. D-glucose transport in via proton symport, periplasmatic, no gene assigned.
- L-glutamine [extracellular] ⇌ L-glutamine [periplasm]. L-glutamine diffusion extracellular to periplasm, no gene assigned.
- ATP [cytoplasm] + L-glutamine [periplasm] + Water [cytoplasm] → ADP [cytoplasm] + L-glutamine [cytoplasm] + proton [cytoplasm] + hydrogenphosphate [cytoplasm]. L-glutamine transport via ABC system, periplasmatic (EC 3.6.3.21), no gene assigned.
- L-glutamate [extracellular] ⇌ L-glutamate [periplasm]. L-glutamate diffusion extracellular to periplasm, no gene assigned.
- ATP [cytoplasm] + L-glutamate [periplasm] + Water [cytoplasm] → ADP [cytoplasm] + L-glutamate [cytoplasm] + proton [cytoplasm] + hydrogenphosphate [cytoplasm]. L-glutamate transport via ABC system, periplasmatic (EC 3.6.3.21), no gene assigned.
- L-glutamate [periplasm] + proton [periplasm] ⇌ L-glutamate [cytoplasm] + proton [cytoplasm]. L-glutamate transport via proton symport, reversible, periplasmatic, no gene assigned.
- L-glutamate [periplasm] + Sodium [periplasm] → L-glutamate [cytoplasm] + Sodium [cytoplasm]. Major Facilitator (Mfs) Tcdb:2.A.18.6.3, periplasmatic, no gene assigned.
- Glycyl-L-asparagine [extracellular] ⇌ Glycyl-L-asparagine [periplasm]. Glycyl-L-asparagine diffusion extracellular to periplasm, no gene assigned.
- ATP [cytoplasm] + Glycyl-L-asparagine [periplasm] + Water [cytoplasm] → ADP [cytoplasm] + Glycyl-L-asparagine [cytoplasm] + proton [cytoplasm] + hydrogenphosphate [cytoplasm]. Glycyl-L-asparagine transport via ABC system, periplasmatic, no gene assigned.
- Glycyl-L-aspartate [extracellular] ⇌ Glycyl-L-aspartate [periplasm]. Glycyl-L-aspartate diffusion extracellular to periplasm, no gene assigned.
- ATP [cytoplasm] + Glycyl-L-aspartate [periplasm] + Water [cytoplasm] → ADP [cytoplasm] + Glycyl-L-aspartate [cytoplasm] + proton [cytoplasm] + hydrogenphosphate [cytoplasm]. Glycyl-L-aspartate transport via ABC system, periplasmatic, no gene assigned.
- glycine betaine [extracellular] ⇌ glycine betaine [periplasm]. glycine betaine diffusion extracellular to periplasm, no gene assigned.
- ATP [cytoplasm] + glycine betaine [periplasm] + Water [cytoplasm] → ADP [cytoplasm] + glycine betaine [cytoplasm] + proton [cytoplasm] + hydrogenphosphate [cytoplasm]. Glycine betaine transport via ABC system, periplasmatic, no gene assigned.
- glycine betaine [periplasm] + proton [periplasm] ⇌ glycine betaine [cytoplasm] + proton [cytoplasm]. Glycine betaine transport via proton symport, reversible, periplasmatic, no gene assigned.
- Glycerol 3-phosphate [extracellular] ⇌ Glycerol 3-phosphate [periplasm]. Glycerol 3-phosphate diffusion extracellular to periplasm, no gene assigned.
- ATP [cytoplasm] + Glycerol 3-phosphate [periplasm] + Water [cytoplasm] → ADP [cytoplasm] + Glycerol 3-phosphate [cytoplasm] + proton [cytoplasm] + hydrogenphosphate [cytoplasm]. sn-Glycerol 3-phosphate transport via ABC system, periplasmatic (EC 3.6.3.20), no gene assigned.
- Glycerol 3-phosphate [periplasm] + proton [periplasm] → Glycerol 3-phosphate [cytoplasm] + proton [cytoplasm]. glycerol-3-phosphate transport in via proton symport irreversible, periplasmatic, no gene assigned.
- Gly-Cys [extracellular] ⇌ Gly-Cys [periplasm]. Gly-Cys diffusion extracellular to periplasm, no gene assigned.
- ATP [cytoplasm] + Gly-Cys [periplasm] + Water [cytoplasm] → ADP [cytoplasm] + Gly-Cys [cytoplasm] + proton [cytoplasm] + hydrogenphosphate [cytoplasm]. Gly-Cys ABC transporter, periplasmatic, no gene assigned.
- Glycerol [extracellular] ⇌ Glycerol [periplasm]. Glycerol diffusion extracellular to periplasm, no gene assigned.
- Glycerol [cytoplasm] ⇌ Glycerol [periplasm]. Glycerol Transport via Channel, periplasmatic, no gene assigned.
- Glycyl-L-glutamine [extracellular] ⇌ Glycyl-L-glutamine [periplasm]. Glycyl-L-glutamine diffusion extracellular to periplasm, no gene assigned.
- ATP [cytoplasm] + Glycyl-L-glutamine [periplasm] + Water [cytoplasm] → ADP [cytoplasm] + Glycyl-L-glutamine [cytoplasm] + proton [cytoplasm] + hydrogenphosphate [cytoplasm]. Glycyl-L-glutamine transport via ABC system, periplasmatic, no gene assigned.
- Glycyl-L-glutamate [extracellular] ⇌ Glycyl-L-glutamate [periplasm]. Glycyl-L-glutamate diffusion extracellular to periplasm, no gene assigned.
- ATP [cytoplasm] + Glycyl-L-glutamate [periplasm] + Water [cytoplasm] → ADP [cytoplasm] + Glycyl-L-glutamate [cytoplasm] + proton [cytoplasm] + hydrogenphosphate [cytoplasm]. Glycyl-L-glutamate transport via ABC system, periplasmatic, no gene assigned.
- Glycylleucine [extracellular] ⇌ Glycylleucine [periplasm]. Glycylleucine diffusion extracellular to periplasm, no gene assigned.
- Glycylleucine [periplasm] + proton [periplasm] → Glycylleucine [cytoplasm] + proton [cytoplasm]. Transport of Glycylleucine by the Apical Pept1 Amino Acid Transporters, periplasmatic, no gene assigned.
- Glycyl-L-methionine [extracellular] ⇌ Glycyl-L-methionine [periplasm]. Glycyl-L-methionine diffusion extracellular to periplasm, no gene assigned.
- ATP [cytoplasm] + Glycyl-L-methionine [periplasm] + Water [cytoplasm] → ADP [cytoplasm] + Glycyl-L-methionine [cytoplasm] + proton [cytoplasm] + hydrogenphosphate [cytoplasm]. Glycyl-L-methionine transport via ABC system, periplasmatic, no gene assigned.
- Glycylphenylalanine [extracellular] ⇌ Glycylphenylalanine [periplasm]. Glycylphenylalanine diffusion extracellular to periplasm, no gene assigned.
- ATP [cytoplasm] + Glycylphenylalanine [periplasm] + Water [cytoplasm] → ADP [cytoplasm] + Glycylphenylalanine [cytoplasm] + proton [cytoplasm] + hydrogenphosphate [cytoplasm]. Glycyl-L-phenylalanine transport via ABC system, periplasmatic, no gene assigned.
- Glycylproline [extracellular] ⇌ Glycylproline [periplasm]. Glycylproline diffusion extracellular to periplasm, no gene assigned.
- ATP [cytoplasm] + Glycylproline [periplasm] + Water [cytoplasm] → ADP [cytoplasm] + Glycylproline [cytoplasm] + proton [cytoplasm] + hydrogenphosphate [cytoplasm]. Glycyl-L-proline transport via ABC system, periplasmatic, no gene assigned.
- Glycyl-L-tyrosine [extracellular] ⇌ Glycyl-L-tyrosine [periplasm]. Glycyl-L-tyrosine diffusion extracellular to periplasm, no gene assigned.
- ATP [cytoplasm] + Glycyl-L-tyrosine [periplasm] + Water [cytoplasm] → ADP [cytoplasm] + Glycyl-L-tyrosine [cytoplasm] + proton [cytoplasm] + hydrogenphosphate [cytoplasm]. Glycyl-L-tyrosine transport via ABC system, periplasmatic, no gene assigned.
- Glycine [extracellular] ⇌ Glycine [periplasm]. Glycine diffusion extracellular to periplasm, no gene assigned.
- Glycine [periplasm] + proton [periplasm] ⇌ Glycine [cytoplasm] + proton [cytoplasm]. Glycine Reversible Transport via Proton Symport, periplasmatic, no gene assigned.
- Guanosine [extracellular] ⇌ Guanosine [periplasm]. Guanosine diffusion extracellular to periplasm, no gene assigned.
- Guanosine [periplasm] + proton [periplasm] ⇌ Guanosine [cytoplasm] + proton [cytoplasm]. Guanosine Transport in via Proton Symport Reversible, periplasmatic, no gene assigned.
- Water [extracellular] ⇌ Water [periplasm]. Water diffusion extracellular to periplasm, no gene assigned.
- Water [periplasm] ⇌ Water [cytoplasm]. H2O Transport via Diffusion, periplasmatic, no gene assigned.
- Hydrogen [cytoplasm] ⇌ Hydrogen [periplasm]. hydrogen transport, periplasmatic, no gene assigned.
- Hydrogen [extracellular] ⇌ Hydrogen [periplasm]. Hydrogen diffusion extracellular to periplasm, no gene assigned.
- Hexadecanoate (n-C16:0) [extracellular] ⇌ Hexadecanoate (n-C16:0) [periplasm]. Hexadecanoate (n-C16:0) diffusion extracellular to periplasm, no gene assigned.
- proton [periplasm] + Hexadecanoate (n-C16:0) [periplasm] → proton [cytoplasm] + Hexadecanoate (n-C16:0) [cytoplasm]. Hexadecanoate transport via proton symport, periplasmatic, no gene assigned.
- hexanesulfonate [extracellular] ⇌ hexanesulfonate [periplasm]. hexanesulfonate diffusion extracellular to periplasm, no gene assigned.
- ATP [cytoplasm] + Water [cytoplasm] + hexanesulfonate [periplasm] → ADP [cytoplasm] + proton [cytoplasm] + hexanesulfonate [cytoplasm] + hydrogenphosphate [cytoplasm]. hexanesulfonate transport via ABC system, periplasmatic, no gene assigned.
- ATP [cytoplasm] + Water [cytoplasm] + Hg2+ [cytoplasm] → ADP [cytoplasm] + proton [cytoplasm] + Hg2+ [periplasm] + hydrogenphosphate [cytoplasm]. Mercury (Hg+2) ABC transporter, periplasmatic, no gene assigned.
- Hg2+ [extracellular] ⇌ Hg2+ [periplasm]. Hg2+ diffusion extracellular to periplasm, no gene assigned.
- L-histidine [extracellular] ⇌ L-histidine [periplasm]. L-histidine diffusion extracellular to periplasm, no gene assigned.
- ATP [cytoplasm] + Water [cytoplasm] + L-histidine [periplasm] → ADP [cytoplasm] + proton [cytoplasm] + L-histidine [cytoplasm] + hydrogenphosphate [cytoplasm]. L-histidine transport via ABC system, periplasmatic (EC 3.6.3.21), no gene assigned.
- proton [periplasm] + L-histidine [periplasm] ⇌ proton [cytoplasm] + L-histidine [cytoplasm]. L-histidine reversible transport via proton symport, periplasmatic, no gene assigned.
- Hypoxanthine [extracellular] ⇌ Hypoxanthine [periplasm]. Hypoxanthine diffusion extracellular to periplasm, no gene assigned.
- Hypoxanthine [periplasm] → Hypoxanthine [cytoplasm]. Hypoxanthine transport irreversible, periplasmatic, no gene assigned.
- proton [extracellular] ⇌ proton [periplasm]. proton diffusion extracellular to periplasm, no gene assigned.
- L-isoleucine [extracellular] ⇌ L-isoleucine [periplasm]. L-isoleucine diffusion extracellular to periplasm, no gene assigned.
- ATP [cytoplasm] + Water [cytoplasm] + L-isoleucine [periplasm] → ADP [cytoplasm] + proton [cytoplasm] + L-isoleucine [cytoplasm] + hydrogenphosphate [cytoplasm]. L-isoleucine transport via ABC system, periplasmatic, no gene assigned.
- proton [periplasm] + L-isoleucine [periplasm] ⇌ proton [cytoplasm] + L-isoleucine [cytoplasm]. L-isoleucine reversible transport via proton symport, periplasmatic, no gene assigned.
- myo-inositol [extracellular] ⇌ myo-inositol [periplasm]. myo-inositol diffusion extracellular to periplasm, no gene assigned.
- proton [periplasm] + myo-inositol [periplasm] ⇌ proton [cytoplasm] + myo-inositol [cytoplasm]. Transport of Inositol via Proton Symport, periplasmatic, no gene assigned.
- Inosine [extracellular] ⇌ Inosine [periplasm]. Inosine diffusion extracellular to periplasm, no gene assigned.
- proton [periplasm] + Inosine [periplasm] ⇌ proton [cytoplasm] + Inosine [cytoplasm]. Inosine Transport in via Proton Symport, Reversible, periplasmatic, no gene assigned.
- Isethionic acid [extracellular] ⇌ Isethionic acid [periplasm]. Isethionic acid diffusion extracellular to periplasm, no gene assigned.
- ATP [cytoplasm] + Water [cytoplasm] + Isethionic acid [periplasm] → ADP [cytoplasm] + proton [cytoplasm] + Isethionic acid [cytoplasm] + hydrogenphosphate [cytoplasm]. isethionate transport via ABC system, periplasmatic, no gene assigned.
- Isoniazid [extracellular] ⇌ Isoniazid [periplasm]. Isoniazid diffusion extracellular to periplasm, no gene assigned.
- Isoniazid [periplasm] ⇌ Isoniazid [cytoplasm]. Isoniazid permease, periplasmatic, no gene assigned.
- Kestopentaose (4 fru, 1 glc inulin-type fructo-oligosaccharide) [extracellular] ⇌ Kestopentaose (4 fru, 1 glc inulin-type fructo-oligosaccharide) [periplasm]. Kestopentaose (4 fru, 1 glc inulin-type fructo-oligosaccharide) diffusion extracellular to periplasm, no gene assigned.
- Kestotetraose (3 fru, 1 glc inulin-type fructo-oligosaccharide) [extracellular] ⇌ Kestotetraose (3 fru, 1 glc inulin-type fructo-oligosaccharide) [periplasm]. Kestotetraose (3 fru, 1 glc inulin-type fructo-oligosaccharide) diffusion extracellular to periplasm, no gene assigned.
- Kestose (2 fru, 1 glc inulin-type fructo-oligosaccharide) [extracellular] ⇌ Kestose (2 fru, 1 glc inulin-type fructo-oligosaccharide) [periplasm]. Kestose (2 fru, 1 glc inulin-type fructo-oligosaccharide) diffusion extracellular to periplasm, no gene assigned.
- potassium [extracellular] ⇌ potassium [periplasm]. potassium diffusion extracellular to periplasm, no gene assigned.
- potassium [periplasm] ⇌ potassium [cytoplasm]. potassium transport via uniport reversible (facilitated diffusion), periplasmatic, no gene assigned.
- proton [periplasm] + potassium [cytoplasm] → proton [cytoplasm] + potassium [periplasm]. potassium proton antiporter irreversible, periplasmatic, no gene assigned.
- Lactulose [extracellular] ⇌ Lactulose [periplasm]. Lactulose diffusion extracellular to periplasm, no gene assigned.
- proton [periplasm] + Lactulose [periplasm] ⇌ proton [cytoplasm] + Lactulose [cytoplasm]. Lactulose transport via proton symport, periplasmatic, no gene assigned.
- D-lactate [extracellular] ⇌ D-lactate [periplasm]. D-lactate diffusion extracellular to periplasm, no gene assigned.
- proton [periplasm] + D-lactate [periplasm] ⇌ proton [cytoplasm] + D-lactate [cytoplasm]. D-Lactate Transport via Proton Symport, periplasmatic, no gene assigned.
- L-lactate [extracellular] ⇌ L-lactate [periplasm]. L-lactate diffusion extracellular to periplasm, no gene assigned.
- proton [periplasm] + L-lactate [periplasm] ⇌ proton [cytoplasm] + L-lactate [cytoplasm]. L-Lactate Reversible Transport via Proton Symport, periplasmatic, no gene assigned.
- Lactose [extracellular] ⇌ Lactose [periplasm]. Lactose diffusion extracellular to periplasm, no gene assigned.
- ATP [cytoplasm] + Water [cytoplasm] + Lactose [periplasm] → ADP [cytoplasm] + proton [cytoplasm] + Lactose [cytoplasm] + hydrogenphosphate [cytoplasm]. lactose transport via ABC system (import), periplasmatic, no gene assigned.
- proton [periplasm] + Lactose [periplasm] ⇌ proton [cytoplasm] + Lactose [cytoplasm]. Lactose transport via proton symport, periplasmatic, no gene assigned.
- L-cysteate(1-) [extracellular] ⇌ L-cysteate(1-) [periplasm]. L-cysteate(1-) diffusion extracellular to periplasm, no gene assigned.
- L-cysteate(1-) [periplasm] + ATP [cytoplasm] + Water [cytoplasm] → L-cysteate(1-) [cytoplasm] + ADP [cytoplasm] + proton [cytoplasm] + hydrogenphosphate [cytoplasm]. L-cysteate transport via ABC system, periplasmatic, no gene assigned.
- L-leucine [extracellular] ⇌ L-leucine [periplasm]. L-leucine diffusion extracellular to periplasm, no gene assigned.
- ATP [cytoplasm] + Water [cytoplasm] + L-leucine [periplasm] → ADP [cytoplasm] + proton [cytoplasm] + L-leucine [cytoplasm] + hydrogenphosphate [cytoplasm]. L-leucine transport via ABC system, periplasmatic, no gene assigned.
- proton [periplasm] + L-leucine [periplasm] ⇌ proton [cytoplasm] + L-leucine [cytoplasm]. L-leucine reversible transport via proton symport, periplasmatic, no gene assigned.
- Glycodeoxycholic Acid [extracellular] ⇌ Glycodeoxycholic Acid [periplasm]. Glycodeoxycholic Acid diffusion extracellular to periplasm, no gene assigned.
- Maltohexaose [extracellular] ⇌ Maltohexaose [periplasm]. Maltohexaose diffusion extracellular to periplasm, no gene assigned.
- ATP [cytoplasm] + Water [cytoplasm] + Maltohexaose [periplasm] → ADP [cytoplasm] + proton [cytoplasm] + Maltohexaose [cytoplasm] + hydrogenphosphate [cytoplasm]. maltohexaose transport via ABC system, periplasmatic, no gene assigned.
- maltotriose [extracellular] ⇌ maltotriose [periplasm]. maltotriose diffusion extracellular to periplasm, no gene assigned.
- ATP [cytoplasm] + Water [cytoplasm] + maltotriose [periplasm] → ADP [cytoplasm] + proton [cytoplasm] + maltotriose [cytoplasm] + hydrogenphosphate [cytoplasm]. Maltotriose transport via ABC system, periplasmatic (EC 3.6.3), no gene assigned.
- Maltose [extracellular] ⇌ Maltose [periplasm]. Maltose diffusion extracellular to periplasm, no gene assigned.
- ATP [cytoplasm] + Water [cytoplasm] + Maltose [periplasm] → ADP [cytoplasm] + proton [cytoplasm] + Maltose [cytoplasm] + hydrogenphosphate [cytoplasm]. maltose transport via ABC system, periplasmatic (EC 3.6.3.19), no gene assigned.
- Maltose [periplasm] + Phosphoenolpyruvate [cytoplasm] → Maltose 6-phosphate [cytoplasm] + Pyruvate [cytoplasm]. maltose transport via PEP:Pyr PTS, periplasmatic, no gene assigned.
- L-malate [extracellular] ⇌ L-malate [periplasm]. (S)-malate(2-) diffusion extracellular to periplasm, no gene assigned.
- L-malate [periplasm] + Sodium [periplasm] ⇌ L-malate [cytoplasm] + Sodium [cytoplasm]. na1[c]/malate symporter, periplasmatic, no gene assigned.
- proton [periplasm] + L-malate [periplasm] ⇌ proton [cytoplasm] + L-malate [cytoplasm]. L-malate reversible transport via proton symport, periplasmatic, no gene assigned.
- 2 proton [periplasm] + L-malate [periplasm] → 2 proton [cytoplasm] + L-malate [cytoplasm]. Malate transport via proton symport (2 H), periplasmatic, no gene assigned.
- D-Mannose 6-phosphate [extracellular] ⇌ D-Mannose 6-phosphate [periplasm]. D-Mannose 6-phosphate diffusion extracellular to periplasm, no gene assigned.
- D-Mannose 6-phosphate [periplasm] + 2 hydrogenphosphate [cytoplasm] → D-Mannose 6-phosphate [cytoplasm] + 2 hydrogenphosphate [periplasm]. Mannose-6-phosphate transport via phosphate antiport, periplasmatic, no gene assigned.
- mannotriose (beta-1,4) [extracellular] ⇌ mannotriose (beta-1,4) [periplasm]. mannotriose (beta-1,4) diffusion extracellular to periplasm, no gene assigned.
- ATP [cytoplasm] + Water [cytoplasm] + mannotriose (beta-1,4) [periplasm] → ADP [cytoplasm] + proton [cytoplasm] + mannotriose (beta-1,4) [cytoplasm] + hydrogenphosphate [cytoplasm]. mannotriose transport via ABC transporter, periplasmatic, no gene assigned.
- D-Mannose [extracellular] ⇌ D-Mannose [periplasm]. D-Mannose diffusion extracellular to periplasm, no gene assigned.
- ATP [cytoplasm] + Water [cytoplasm] + D-Mannose [periplasm] → ADP [cytoplasm] + proton [cytoplasm] + D-Mannose [cytoplasm] + hydrogenphosphate [cytoplasm]. mannose transport via ABC transporter, periplasmatic, no gene assigned.